Path2Models BMID000000141285: Pentose phosphate pathway
Organism: Escherichia coli O9:H4 (strain HS)
31 reactions and 67 genes.
The model assigns no subsystems; reactions are grouped by the KEGG pathway of their KEGG reaction, so a group may be only a fragment of its pathway. Arrows are two-way because the pipeline did not curate directions.

- D-fructofuranose 1,6-bisphosphate(4-) <-> D-glyceraldehyde 3-phosphate + glycerone phosphate in the intracellular. D-fructose-1,6-bisphosphate D-glyceraldehyde-3-phosphate-lyase (glycerone-phosphate-forming) (EC 4.1.2.13), encoded by EcHS_A2233 or EcHS_A3083 or MetaCyc_GHHI_1590_MONOMER or MetaCyc_GHHI_1847_MONOMER or MetaCyc_GHHI_2374_MONOMER or MetaCyc_GHHI_2861_MONOMER or MetaCyc_GHHI_2220_MONOMER or MetaCyc_GHHI_3074_MONOMER. KEGG R01068, R01070.
- pyruvate + D-glyceraldehyde 3-phosphate <-> 2-dehydro-3-deoxy-6-phosphonato-D-gluconate(3-) in the intracellular. 2-dehydro-3-deoxy-D-gluconate-6-phosphate D-glyceraldehyde-3-phosphate-lyase (EC 4.1.2.-, 4.1.2.14), encoded by EcHS_A1942 or MetaCyc_GHHI_1934_MONOMER. KEGG R05605.
- H(+) + 2-dehydro-3-deoxy-6-phosphonato-D-gluconate(3-) + ADP <-> ATP + 2-dehydro-3-deoxy-D-gluconate in the intracellular. ATP:2-dehydro-3-deoxy-D-gluconate 6-phosphotransferase (EC 2.7.1.45), encoded by EcHS_A3729 or MetaCyc_GHHI_3726_MONOMER. KEGG R01541.
- H2O + 2-dehydro-3-deoxy-6-phosphonato-D-gluconate(3-) <-> 6-phosphonatooxy-D-gluconate in the intracellular. 6-Phospho-D-gluconate hydro-lyase(2-dehydro-3-deoxy-6-phospho-D-gluconate-forming) (EC 4.2.1.12), encoded by EcHS_A1943 or MetaCyc_GHHI_1935_MONOMER. KEGG R02036.
- CO(2) + D-ribulose 5-phosphate(2-) + NADPH <-> 6-phosphonatooxy-D-gluconate + NADP(+) in the intracellular. 6-phospho-D-gluconate:NADP+ 2-oxidoreductase (decarboxylating) (EC 1.1.1.-, 1.1.1.44), encoded by EcHS_A2183 or MetaCyc_GHHI_2169_MONOMER or MetaCyc_GHHI_2859_MONOMER. KEGG R01528.
- H2O + 6-O-phosphono-D-glucono-1,5-lactone <-> H(+) + 6-phosphonatooxy-D-gluconate in the intracellular. 6-Phospho-D-glucono-1,5-lactone lactonohydrolase (EC 3.1.1.31), encoded by EcHS_A0821 or MetaCyc_GHHI_3925_MONOMER or MetaCyc_GHHI_816_MONOMER. KEGG R02035.
- H(+) + 6-phosphonatooxy-D-gluconate + ADP <-> ATP + D-gluconate in the intracellular. ATP:D-Gluconate 6-phosphotransferase (EC 2.7.1.12), encoded by EcHS_A3636 or EcHS_A4524 or MetaCyc_GHHI_3632_MONOMER or MetaCyc_GHHI_4516_MONOMER. KEGG R01737.
- H(+) + 2-dehydro-D-gluconate + NADPH <-> D-gluconate + NADP(+) in the intracellular. D-gluconate:NADP+ 2-oxidoreductase (EC 1.1.1.215), encoded by EcHS_A3754 or MetaCyc_GHHI_3750_MONOMER. KEGG R01739.
- H(+) + D-gluconate + FAD <-> H(+) + FADH2 + 2-dehydro-D-gluconate in the intracellular. D-Gluconate:(acceptor) 2-oxidoreductase (EC 1.1.99.3), encoded by EcHS_A3754. KEGG R01741.
- H2O + D-glucono-1,5-lactone <-> H(+) + D-gluconate in the intracellular. D-Glucono-1,5-lactone lactonohydrolase (EC 3.1.1.17), no gene assigned. KEGG R01519.
- H(+) + 6-O-phosphono-D-glucono-1,5-lactone + NADPH <-> NADP(+) + beta-D-glucose 6-phosphate(2-) in the intracellular. D-glucose-6-phosphate:NADP+ 1-oxidoreductase (EC 1.1.1.49), encoded by EcHS_A1944 or MetaCyc_GHHI_1936_MONOMER. KEGG R00835, R02736.
- alpha-D-glucose 6-phosphate(2-) <-> beta-D-glucose 6-phosphate(2-) in the intracellular. alpha-D-Glucose 6-phosphate ketol-isomerase (EC 5.1.3.15, 5.3.1.9), encoded by EcHS_A4264 or EcHS_A1865. KEGG R02739.
- D-glyceraldehyde 3-phosphate + acetaldehyde <-> 2-deoxy-D-ribofuranose 5-phosphate(2-) in the intracellular. 2-deoxy-D-ribose-5-phosphate acetaldehyde-lyase (D-glyceraldehyde-3-phosphate-forming) (EC 4.1.2.4), encoded by EcHS_A4616 or MetaCyc_GHHI_4099_MONOMER or MetaCyc_GHHI_4607_MONOMER. KEGG R01066.
- H(+) + 2-deoxy-D-ribofuranose 5-phosphate(2-) + ADP <-> ATP + Deoxyribose in the intracellular. R02750 (EC 2.7.1.15), encoded by EcHS_A3968. KEGG R02750.
- 2-deoxy-alpha-D-ribose 1-phosphate(2-) <-> 2-deoxy-D-ribofuranose 5-phosphate(2-) in the intracellular. 2-deoxy-D-ribose 1-phosphate 1,5-phosphomutase (EC 5.4.2.7), encoded by EcHS_A4618 or MetaCyc_GHHI_4609_MONOMER. KEGG R02749.
- sedoheptulose 7-phosphate(2-) + D-glyceraldehyde 3-phosphate <-> D-xylulose 5-phosphate(2-) + D-ribose 5-phosphate in the intracellular. Sedoheptulose-7-phosphate:D-glyceraldehyde-3-phosphate glycolaldehyde transferase (EC 2.2.1.1), encoded by EcHS_A2594 or EcHS_A3093 or MetaCyc_GHHI_2577_MONOMER or MetaCyc_GHHI_3084_MONOMER. KEGG R01641.
- H(+) + AMP + 5-phosphoribosyl diphosphate <-> ATP + D-ribose 5-phosphate in the intracellular. ATP:D-ribose-5-phosphate diphosphotransferase (EC 2.7.6.1), encoded by EcHS_A1312 or MetaCyc_GHHI_1304_MONOMER. KEGG R01049.
- alpha-D-ribose 1-phosphate(2-) <-> D-ribose 5-phosphate in the intracellular. D-Ribose 1,5-phosphomutase (EC 5.4.2.2, 5.4.2.7), encoded by EcHS_A4618 or EcHS_A0735 or MetaCyc_GHHI_4609_MONOMER. KEGG R01057.
- H(+) + ADP + D-ribose 5-phosphate <-> ATP + beta-D-ribose in the intracellular. ATP:D-ribose 5-phosphotransferase (EC 2.7.1.15), encoded by EcHS_A3968. KEGG R01051.
- D-ribulose 5-phosphate(2-) <-> D-ribose 5-phosphate in the intracellular. D-ribose-5-phosphate aldose-ketose-isomerase (EC 5.3.1.20, 5.3.1.6), encoded by EcHS_A3072 or EcHS_A4331 or MetaCyc_GHHI_3063_MONOMER. KEGG R01056.
- D-xylulose 5-phosphate(2-) <-> D-ribulose 5-phosphate(2-) in the intracellular. D-Ribulose-5-phosphate 3-epimerase (EC 5.1.3.1), encoded by EcHS_A3582 or MetaCyc_GHHI_3578_MONOMER. KEGG R01529.
- D-xylulose 5-phosphate(2-) + D-erythrose 4-phosphate(2-) <-> D-glyceraldehyde 3-phosphate + beta-D-fructofuranose 6-phosphate(2-) in the intracellular. D-Fructose 6-phosphate:D-glyceraldehyde-3-phosphate glycolaldehyde transferase (EC 2.2.1.1), encoded by EcHS_A2594 or EcHS_A3093 or MetaCyc_GHHI_2577_MONOMER or MetaCyc_GHHI_3084_MONOMER. KEGG R01067, R01830.
- D-erythrose 4-phosphate(2-) + beta-D-fructofuranose 6-phosphate(2-) <-> sedoheptulose 7-phosphate(2-) + D-glyceraldehyde 3-phosphate in the intracellular. sedoheptulose-7-phosphate:D-glyceraldehyde-3-phosphate glyceronetransferase (EC 2.2.1.2), encoded by EcHS_A0009 or EcHS_A2593 or MetaCyc_GHHI_8_MONOMER or MetaCyc_GHHI_2576_MONOMER. KEGG R01827, R08575.
- H(+) + D-fructofuranose 1,6-bisphosphate(4-) + ADP <-> ATP + beta-D-fructofuranose 6-phosphate(2-) in the intracellular. ATP:D-fructose-6-phosphate 1-phosphotransferase (EC 2.7.1.11), encoded by EcHS_A1804 or EcHS_A4146 or EcHS_A4156 or EcHS_A4485 or MetaCyc_GHHI_1794_MONOMER or MetaCyc_GHHI_4138_MONOMER. KEGG R00756, R04779.
- H2O + D-fructofuranose 1,6-bisphosphate(4-) <-> beta-D-fructofuranose 6-phosphate(2-) + phosphate in the intracellular. D-Fructose-1,6-bisphosphate 1-phosphohydrolase (EC 3.1.3.11), encoded by EcHS_A4156 or EcHS_A4485 or EcHS_A1804 or EcHS_A4146 or MetaCyc_GHHI_815_MONOMER or MetaCyc_GHHI_3079_MONOMER or MetaCyc_GHHI_4148_MONOMER or MetaCyc_GHHI_4477_MONOMER. KEGG R00762, R04780.
- beta-D-fructofuranose 6-phosphate(2-) <-> alpha-D-glucose 6-phosphate(2-) in the intracellular. alpha-D-Glucose 6-phosphate ketol-isomerase (EC 5.3.1.9), encoded by EcHS_A4264 or MetaCyc_GHHI_4257_MONOMER. KEGG R02740.
- H(+) + AMP + D-fructofuranose 1,6-bisphosphate(4-) <-> ADP + beta-D-fructofuranose 6-phosphate(2-) in the intracellular. ADP:D-fructose-6-phosphate 1-phosphotransferase (EC 2.7.1.146), encoded by EcHS_A1804 or EcHS_A4146 or EcHS_A4156 or EcHS_A4485. KEGG R05805, R09084.
- 5-phosphoribosyl diphosphate + ADP <-> ATP + alpha-D-ribose 1,5-bisphosphate in the intracellular. ATP:ribose-1,5-bisphosphate phosphotransferase (EC 2.7.4.23), encoded by EcHS_A4335 or MetaCyc_GHHI_4327_MONOMER. KEGG R06836.
- D-glucono-1,5-lactone + Ubiquinol <-> D-glucopyranose + Ubiquinone in the intracellular. D-glucose:ubiquinone oxidoreductase (EC 1.1.5.2), encoded by EcHS_A0128. KEGG R06620.
- AH2 + D-glucono-1,5-lactone <-> D-glucopyranose + an oxidized electron acceptor in the intracellular. D-glucose:acceptor 1-oxidoreductase (EC 1.1.99.10, 1.1.99.35), encoded by EcHS_A0128. KEGG R00305.
- H(+) + 2-phospho-D-glycerate + ADP <-> D-glycerate + ATP in the intracellular. ATP:(R)-glycerate 2-phosphotransferase (EC 2.7.1.165, 2.7.1.31), encoded by MetaCyc_GHHI_3307_MONOMER. KEGG R08572.